Path2Models BMID000000142212: Glycolysis / Gluconeogenesis
Organism: Staphylococcus aureus subsp. aureus 11819-97
43 reactions and 46 genes.
The model assigns no subsystems; reactions are grouped by the KEGG pathway of their KEGG reaction, so a group may be only a fragment of its pathway. Arrows are two-way because the pipeline did not curate directions.

- D-fructofuranose 1,6-bisphosphate(4-) <-> D-glyceraldehyde 3-phosphate + glycerone phosphate in the intracellular. D-fructose-1,6-bisphosphate D-glyceraldehyde-3-phosphate-lyase (glycerone-phosphate-forming) (EC 4.1.2.13), encoded by MS7_2141 or MS7_2611.
- H(+) + NADH(2-) + 3-phosphonato-D-glyceroyl phosphate(4-) <-> D-glyceraldehyde 3-phosphate + NAD(+) + phosphate in the intracellular. D-glyceraldehyde-3-phosphate:NAD+ oxidoreductase (phosphorylating) (EC 1.2.1.12, 1.2.1.13, 1.2.1.59), encoded by MS7_0823 or MS7_1694.
- glycerone phosphate <-> D-glyceraldehyde 3-phosphate in the intracellular. D-glyceraldehyde-3-phosphate aldose-ketose-isomerase (EC 5.3.1.1), encoded by MS7_0825.
- H(+) + 3-phosphonato-D-glyceroyl phosphate(4-) + NADPH <-> NADP(+) + D-glyceraldehyde 3-phosphate + phosphate in the intracellular. D-glyceraldehyde-3-phosphate:NADP+ oxidoreductase (phosphorylating) (EC 1.2.1.13, 1.2.1.59), encoded by MS7_0823 or MS7_1694.
- H(+) + NADPH + acetaldehyde <-> ethanol + NADP(+) in the intracellular. Ethanol:NADP+ oxidoreductase (EC 1.1.1.1, 1.1.1.184, 1.1.1.191, 1.1.1.2, 1.1.1.21, 1.1.1.215, 1.1.1.263, 1.1.1.265, 1.1.1.283, 1.1.1.71, 1.1.1.72, 1.1.1.79, 1.1.1.91), encoded by MS7_0142 or MS7_0658.
- H(+) + NADH(2-) + acetaldehyde <-> ethanol + NAD(+) in the intracellular. ethanol:NAD+ oxidoreductase (EC 1.1.1.1, 1.1.1.6, 1.1.1.71, 1.1.1.78), encoded by MS7_0142 or MS7_0658.
- 2 H(+) + 2 ferrocytochrome c + acetaldehyde <-> 2 ferricytochrome c + ethanol in the intracellular. ethanol:cytochrome c oxidoreductase (EC 1.1.2.8), encoded by MS7_0142 or MS7_0658.
- 2 H(+) + 2 a reduced cytochrome cL + acetaldehyde <-> ethanol + 2 Cytochrome cL in the intracellular. ethanol:cytochrome c oxidoreductase (EC 1.1.2.7), encoded by MS7_0142 or MS7_0658.
- H(+) + NADH(2-) + pyruvate <-> (S)-lactate + NAD(+) in the intracellular. (S)-Lactate:NAD+ oxidoreductase (EC 1.1.1.27), encoded by MS7_0227 or MS7_2607.
- H(+) + NADH(2-) + Enzyme N6-(lipoyl)lysine <-> dihydrolipoylprotein + NAD(+) in the intracellular. enzyme N6-(dihydrolipoyl)lysine:NAD+ oxidoreductase (EC 1.8.1.4), encoded by MS7_1053 or MS7_1536 or MS7_1247 or MS7_1248 or MS7_1368 or MS7_1369 or MS7_1533 or MS7_1534 or MS7_1535 or MS7_1050 or MS7_1051 or MS7_1052.
- dihydrolipoylprotein + acetyl-CoA(4-) <-> CoA + [Dihydrolipoyllysine-residue acetyltransferase] S-acetyldihydrolipoyllysine in the intracellular. acetyl-CoA:enzyme N6-(dihydrolipoyl)lysine S-acetyltransferase (EC 2.3.1.12), encoded by MS7_1052 or MS7_1050 or MS7_1051 or MS7_1053 or MS7_1536.
- H(+) + [Dihydrolipoyllysine-residue acetyltransferase] S-acetyldihydrolipoyllysine + Thiamine diphosphate <-> 2-Hydroxyethyl-ThPP + Enzyme N6-(lipoyl)lysine in the intracellular. R03270 (EC 1.2.4.1), encoded by MS7_1050 or MS7_1051 or MS7_1052 or MS7_1053 or MS7_1536.
- H(+) + H(+) + pyruvate + Thiamine diphosphate <-> CO(2) + 2-Hydroxyethyl-ThPP in the intracellular. pyruvate:thiamin diphosphate acetaldehydetransferase (decarboxylating) (EC 1.2.4.1, 2.2.1.6, 4.1.1.1), encoded by MS7_1050 or MS7_1051 or MS7_2066 or MS7_2067 or MS7_2235 or MS7_1052 or MS7_1053 or MS7_1536.
- CO(2) + ADP + phosphoenolpyruvate <-> ATP + oxaloacetate in the intracellular. ATP:oxaloacetate carboxy-lyase (transphosphorylating;phosphoenolpyruvate-forming) (EC 4.1.1.49), encoded by MS7_1790.
- H(+) + oxaloacetate + GTP <-> CO(2) + GDP(2-) + phosphoenolpyruvate in the intracellular. GTP:oxaloacetate carboxy-lyase (adding GTP;phosphoenolpyruvate-forming) (EC 4.1.1.32), encoded by MS7_1790.
- H(+) + CO(2) + reduced ferredoxin + acetyl-CoA(4-) <-> CoA + oxidized ferredoxin + pyruvate in the intracellular. pyruvate:ferredoxin 2-oxidoreductase (CoA-acetylating) (EC 1.2.7.-, 1.2.7.1), encoded by MS7_0211 or MS7_1050 or MS7_1051 or MS7_1052 or MS7_1053 or MS7_1536.
- pyruvate + ATP <-> H(+) + ADP + phosphoenolpyruvate in the intracellular. ATP:pyruvate 2-O-phosphotransferase (EC 2.7.1.40), encoded by MS7_1704 or MS7_1423.
- H2O + phosphoenolpyruvate <-> 2-phospho-D-glycerate in the intracellular. 2-phospho-D-glycerate hydro-lyase (phosphoenolpyruvate-forming) (EC 4.2.1.11), encoded by MS7_0827.
- 3-phospho-D-glycerate <-> 2-phospho-D-glycerate in the intracellular. 2-Phospho-D-glycerate 2,3-phosphomutase (EC 5.4.2.1, 5.4.2.4), encoded by MS7_0366 or MS7_0826 or MS7_0851 or MS7_2431.
- H(+) + CO(2) + phosphoenolpyruvate + IDP <-> ITP(3-) + oxaloacetate in the intracellular. ITP:oxaloacetate carboxy-lyase (adding ITP; phosphoenolpyruvate-forming) (EC 4.1.1.32, 4.1.1.49), encoded by MS7_1790.
- H(+) + D-fructofuranose 1,6-bisphosphate(4-) + ADP <-> ATP + beta-D-fructofuranose 6-phosphate(2-) in the intracellular. ATP:D-fructose-6-phosphate 1-phosphotransferase (EC 2.7.1.11), encoded by MS7_1705 or MS7_2521.
- H2O + D-fructofuranose 1,6-bisphosphate(4-) <-> beta-D-fructofuranose 6-phosphate(2-) + phosphate in the intracellular. D-Fructose-1,6-bisphosphate 1-phosphohydrolase (EC 3.1.3.11), encoded by MS7_2521 or MS7_1705.
- beta-D-fructofuranose 6-phosphate(2-) <-> alpha-D-glucose 6-phosphate(2-) in the intracellular. alpha-D-Glucose 6-phosphate ketol-isomerase (EC 5.3.1.9), encoded by MS7_0917.
- 2 H(+) + alpha-D-glucose 6-phosphate(2-) + Protein histidine <-> D-glucopyranose + Protein N(pi)-phospho-L-histidine in the intracellular. Protein-N(pai)-phosphohistidine:sugar N(pai)-phosphotransferase (EC 2.7.1.69), encoded by MS7_0229 or MS7_1378.
- 2 H(+) + arbutin 6-phosphate + Protein histidine <-> hydroquinone O-beta-D-glucopyranoside + Protein N(pi)-phospho-L-histidine in the intracellular. Protein-N(pai)-phosphohistidine:sugar N(pai)-phosphotransferase (EC 2.7.1.69), encoded by MS7_1378 or MS7_2340.
- 2 H(+) + salicin-6-phosphate + Protein histidine <-> salicin + Protein N(pi)-phospho-L-histidine in the intracellular. Protein-N(pai)-phosphohistidine:sugar N(pai)-phosphotransferase (EC 2.7.1.69), encoded by MS7_1378.
- alpha-D-glucose 6-phosphate(2-) <-> alpha-D-glucose 1-phosphate(2-) in the intracellular. alpha-D-Glucose 1-phosphate 1,6-phosphomutase (EC 5.4.2.10, 5.4.2.2, 5.4.2.5, 5.4.2.6, 5.4.2.8), encoded by MS7_2497.
- alpha-D-glucose 6-phosphate(2-) <-> beta-D-glucose 6-phosphate(2-) in the intracellular. alpha-D-Glucose 6-phosphate ketol-isomerase (EC 5.1.3.15, 5.3.1.9), encoded by MS7_0917.
- beta-D-fructofuranose 6-phosphate(2-) <-> beta-D-glucose 6-phosphate(2-) in the intracellular. D-glucose-6-phosphate aldose-ketose-isomerase (EC 5.3.1.9), encoded by MS7_0917.
- H(+) + beta-D-glucose 6-phosphate(2-) + ADP <-> beta-D-glucose + ATP in the intracellular. ATP:beta-D-glucose 6-phosphotransferase (EC 2.7.1.1, 2.7.1.2), encoded by MS7_1564.
- beta-D-glucose <-> alpha-D-glucose in the intracellular. D-glucose 1-epimerase (EC 5.1.3.3), encoded by MS7_2357.
- H(+) + alpha-D-glucose 6-phosphate(2-) + ADP <-> ATP + alpha-D-glucose in the intracellular. ATP:alpha-D-glucose 6-phosphotransferase (EC 2.7.1.1, 2.7.1.2), encoded by MS7_1564.
- H2O + alpha-D-glucose 6-phosphate(2-) <-> phosphate + alpha-D-glucose in the intracellular. alpha-D-Glucose 6-phosphate phosphohydrolase (EC 3.1.3.9), encoded by MS7_1564.
- an oligophosphate + alpha-D-glucose <-> an oligophosphate + alpha-D-glucose 6-phosphate(2-) in the intracellular. Polyphosphate:D-glucose 6-phosphotransferase (EC 2.7.1.63), encoded by MS7_1564.
- beta-D-glucose + an oligophosphate <-> an oligophosphate + beta-D-glucose 6-phosphate(2-) in the intracellular. Polyphosphate:D-glucose 6-phosphotransferase (EC 2.7.1.63), encoded by MS7_1564.
- H2O + arbutin 6-phosphate <-> hydroquinone + beta-D-glucose 6-phosphate(2-) in the intracellular. Arbutin 6-phosphate glucohydrolase (EC 3.2.1.86), encoded by MS7_0256.
- H2O + salicin-6-phosphate <-> salicyl alcohol + beta-D-glucose 6-phosphate(2-) in the intracellular. Salicin 6-phosphate glucohydrolase (EC 3.2.1.86), encoded by MS7_0256.
- H(+) + AMP + beta-D-glucose 6-phosphate(2-) <-> beta-D-glucose + ADP in the intracellular. ADP:D-glucose 6-phosphotransferase (EC 2.7.1.147), encoded by MS7_1564.
- H(+) + AMP + alpha-D-glucose 6-phosphate(2-) <-> ADP + alpha-D-glucose in the intracellular. ADP:D-glucose 6-phosphotransferase (EC 2.7.1.147), encoded by MS7_1564.
- H(+) + AMP + D-fructofuranose 1,6-bisphosphate(4-) <-> ADP + beta-D-fructofuranose 6-phosphate(2-) in the intracellular. ADP:D-fructose-6-phosphate 1-phosphotransferase (EC 2.7.1.146), encoded by MS7_1705 or MS7_2521.
- 3-phosphonato-D-glyceroyl phosphate(4-) + ADP <-> 3-phospho-D-glycerate + ATP in the intracellular. ATP:3-phospho-D-glycerate 1-phosphotransferase (EC 2.7.2.3), encoded by MS7_0824.
- diphosphate(3-) + AMP + acetyl-CoA(4-) <-> CoA + acetate + ATP in the intracellular. Acetate:CoA ligase (AMP-forming) (EC 6.2.1.1), encoded by MS7_1739 or MS7_2613.
- CoA + acetate + ATP <-> acetyl-CoA(4-) + ADP + phosphate in the intracellular. Acetate:CoA ligase (ADP-forming) (EC 6.2.1.13), encoded by MS7_1739 or MS7_2613.

Genes: MS7_2141, MS7_2611, MS7_0142, MS7_0658, MS7_1050, MS7_1051, MS7_2066, MS7_2067, MS7_2235, MS7_1052, MS7_1053, MS7_1536, MS7_0227, MS7_2607, MS7_1704, MS7_1423, MS7_0827, MS7_0366, MS7_0826, MS7_0851, MS7_2431, MS7_0823, MS7_1694, MS7_0825, MS7_1705, MS7_2521, MS7_0229, MS7_1378, MS7_0917, MS7_2497, MS7_1564, MS7_2357, MS7_1247, MS7_1248, MS7_1368, MS7_1369, MS7_1533, MS7_1534, MS7_1535, MS7_0824, MS7_2340, MS7_0256, MS7_1790, MS7_1739, MS7_2613, MS7_0211